Fatty acid biosynthesis in Lactobacillus helveticus
Subsystem of Lactobacillus helveticus ATCC 10386 (Tjmoutinho/Lactobacillus), a genome-scale metabolic model of Lactobacillus helveticus. It holds 18 reactions and 4 genes.
The model file names no subsystems; reactions are grouped by the subsystem or pathway that their identifiers have in BiGG, VMH, KEGG or MetaCyc, so a group may be only a fragment of its pathway.

1. Dodecanoyl-[acyl-carrier protein]:malonyl-CoA C-acyltransferase(decarboxylating, oxoacyl- and enoyl-reducing), EC 1.3.1.9, 2.3.1.86
   NADH + 2 H+ + (2E)-Dodecenoyl-[acp] → NAD + Dodecanoyl-ACP  (cytosol)
   Genes: 1587_._20_._peg_._1726

2. dodecanoyl-[acyl-carrier-protein]:malonyl-[acyl-carrier-protein] C-acyltransferase (decarboxylating), EC 2.3.1.179, 2.3.1.180, 2.3.1.41
   Dodecanoyl-ACP + Malonyl-acyl-carrierprotein- → CO2 + 3-oxotetradecanoyl-acp + ACP  (cytosol)
   Genes: 1587_._20_._peg_._1732 and 1587_._20_._peg_._1736

3. [Acyl-carrier-protein] acetyltransferase
   CoA + H+ + hexadecanoyl-acp ⇌ Palmitoyl-CoA + ACP  (cytosol)
   Genes: 1587_._20_._peg_._1734

4. Malonyl-CoA:[acyl-carrier-protein] S-malonyltransferase, EC 2.3.1.39, 2.3.1.85, 2.3.1.86
   H+ + Malonyl-CoA + ACP ⇌ CoA + Malonyl-acyl-carrierprotein-  (cytosol)
   Genes: 1587_._20_._peg_._1734

5. butyryl-[acyl-carrier protein]:malonyl-[acyl-carrier-protein] C-acyltransferase (decarboxylating), EC 2.3.1.179, 2.3.1.180, 2.3.1.41
   Butyryl-ACP + Malonyl-acyl-carrierprotein- → CO2 + 3-Oxohexanoyl-[acp] + ACP  (cytosol)
   Genes: 1587_._20_._peg_._1732 and 1587_._20_._peg_._1736

6. acetyl-CoA:[acyl-carrier-protein] S-acetyltransferase, EC 2.3.1.179, 2.3.1.180, 2.3.1.38
   Acetyl-CoA + ACP ⇌ CoA + Acetyl-ACP  (cytosol)
   Genes: 1587_._20_._peg_._1732 and 1587_._20_._peg_._1736

7. Acyl-[acyl-carrier-protein]:malonyl-[acyl-carrier-protein] C-acyltransferase (decarboxylating), EC 2.3.1.179, 2.3.1.180, 2.3.1.41
   Malonyl-acyl-carrierprotein- + Acetyl-ACP → CO2 + Acetoacetyl-ACP + ACP  (cytosol)
   Genes: 1587_._20_._peg_._1732 and 1587_._20_._peg_._1736

8. hexanoyl-[acyl-carrier protein]:malonyl-[acyl-carrier-protein] C-acyltransferase (decarboxylating), EC 2.3.1.179, 2.3.1.180, 2.3.1.41
   H+ + Hexanoyl-ACP + Malonyl-acyl-carrierprotein- → CO2 + 3-oxooctanoyl-acp + ACP  (cytosol)
   Genes: 1587_._20_._peg_._1732 and 1587_._20_._peg_._1736

9. Decanoyl-[acyl-carrier protein]:malonyl-[acyl-carrier-protein] C-acyltransferase (decarboxylating), EC 2.3.1.179, 2.3.1.180, 2.3.1.41
   Decanoyl-ACP + Malonyl-acyl-carrierprotein- → CO2 + 3-oxododecanoyl-acp + ACP  (cytosol)
   Genes: 1587_._20_._peg_._1732 and 1587_._20_._peg_._1736

10. Tetradecanoyl-[acyl-carrier protein]:malonyl-[acyl-carrier-protein] C-acyltransferase (decarboxylating), EC 2.3.1.179, 2.3.1.180, 2.3.1.41
   Myristoyl-ACP + Malonyl-acyl-carrierprotein- → CO2 + 3-oxohexadecanoyl-acp + ACP  (cytosol)
   Genes: 1587_._20_._peg_._1732 and 1587_._20_._peg_._1736

11. Octanoyl-[acyl-carrier protein]:malonyl-[acyl-carrier-protein] C-acyltransferase (decarboxylating), EC 2.3.1.179, 2.3.1.180, 2.3.1.41
   Octanoyl-ACP + Malonyl-acyl-carrierprotein- → CO2 + 3-oxodecanoyl-acp + ACP  (cytosol)
   Genes: 1587_._20_._peg_._1732 and 1587_._20_._peg_._1736

12. Decanoyl-[acyl-carrier protein]:malonyl-CoA C-acyltransferase(decarboxylating, oxoacyl- and enoyl-reducing), EC 1.3.1.9, 2.3.1.86
   NADH + 2 H+ + (2E)-Decenoyl-[acp] → NAD + Decanoyl-ACP  (cytosol)
   Genes: 1587_._20_._peg_._1726

13. Butyryl-[acyl-carrier protein]:malonyl-CoA C-acyltransferase(decarboxylating, oxoacyl- and enoyl-reducing), EC 1.3.1.9, 2.3.1.86
   NADH + 2 H+ + But-2-enoyl-[acyl-carrier protein] → NAD + Butyryl-ACP  (cytosol)
   Genes: 1587_._20_._peg_._1726

14. rxn07579, EC 1.3.1.-, 1.3.1.9
   NADH + H+ + (2E)-Octadecenoyl-[acp] ⇌ NAD + Stearoyl-[acyl-carrier protein]  (cytosol)
   Genes: 1587_._20_._peg_._1726

15. Octanoyl-[acyl-carrier protein]:malonyl-CoA C-acyltransferase(decarboxylating, oxoacyl- and enoyl-reducing), EC 1.3.1.9, 2.3.1.86
   NADH + H+ + (2E)-Octenoyl-[acp] → NAD + Octanoyl-ACP  (cytosol)
   Genes: 1587_._20_._peg_._1726

16. Hexadecanoyl-[acyl-carrier protein]:malonyl-CoA C-acyltransferase(decarboxylating, oxoacyl- and enoyl-reducing), EC 1.3.1.9, 2.3.1.86
   NADH + H+ + (2E)-Hexadecenoyl-[acp] → NAD + hexadecanoyl-acp  (cytosol)
   Genes: 1587_._20_._peg_._1726

17. Tetradecanoyl-[acyl-carrier protein]:malonyl-CoA C-acyltransferase(decarboxylating, oxoacyl- and enoyl-reducing), EC 1.3.1.9, 2.3.1.86
   NADH + 2 H+ + (2E)-Tetradecenoyl-[acp] → NAD + Myristoyl-ACP  (cytosol)
   Genes: 1587_._20_._peg_._1726

18. Hexanoyl-[acyl-carrier protein]:malonyl-CoA C-acyltransferase(decarboxylating, oxoacyl- and enoyl-reducing), EC 1.3.1.9, 2.3.1.86
   NADH + H+ + (2E)-Hexenoyl-[acp] → NAD + Hexanoyl-ACP  (cytosol)
   Genes: 1587_._20_._peg_._1726

Genes: 1587_._20_._peg_._1732, 1587_._20_._peg_._1736, 1587_._20_._peg_._1726, 1587_._20_._peg_._1734